Thiamine metabolism in Prevotella bivia JCVIHMP010
Subsystem of AGORA2 Prevotella bivia JCVIHMP010, a genome-scale metabolic model of Prevotella bivia JCVIHMP010, version 2.01. It holds 7 reactions and 6 genes.
Reactions are grouped by the subsystem they have in other AGORA2 strains.

- 5-amino-1-(5-phospho-D-ribosyl)imidazole + H2O => 4-Amino-5-hydroxymethyl-2-methylpyrimidine + glycolaldehyde + 0.5 O2 + phosphate in the cytoplasm. 4-amino-5-hydroxymethyl-2-methylpyrimidine synthetase, encoded by HMPREF0648_RS04410. MetaNetX MNXR80464.
- 4-Amino-5-hydroxymethyl-2-methylpyrimidine + ATP => 4-Amino-2-methyl-5-phosphomethylpyrimidine + ADP + H+ in the cytoplasm. hydroxymethylpyrimidine kinase (ATP) (EC 2.7.1.49), encoded by HMPREF0648_RS08045 or HMPREF0648_RS04400. MetaNetX MNXR2985.
- 4-Amino-2-methyl-5-phosphomethylpyrimidine + ATP => 2-Methyl-4-amino-5-hydroxymethylpyrimidine diphosphate + ADP in the cytoplasm. phosphomethylpyrimidine kinase (EC 2.7.4.7), encoded by HMPREF0648_RS08045 or HMPREF0648_RS04400. MetaNetX MNXR69768.
- 2-Methyl-4-amino-5-hydroxymethylpyrimidine diphosphate + 4-Methyl-5-(2-phosphoethyl)-thiazole + H+ => Diphosphate + Thiamin monophosphate in the cytoplasm. thiamine-phosphate diphosphorylase (EC 2.5.1.3), encoded by HMPREF0648_RS04405. MetaNetX MNXR55960.
- ATP + Thiamin monophosphate => ADP + Thiamine diphosphate in the cytoplasm. thiamine-phosphate kinase (EC 2.7.4.16), encoded by HMPREF0648_RS09230.
- 5-amino-1-(5-phospho-D-ribosyl)imidazole + H2O + NAD+ => 4-Amino-2-methyl-5-phosphomethylpyrimidine + 2 Formate + 3 H+ + NADH in the cytoplasm. 4-amino-2-methyl-5-phosphomethylpyrimidine synthetase, no gene assigned. MetaNetX MNXR68362.
- ATP + Thiamin => AMP + H+ + Thiamine diphosphate in the cytoplasm. Thiamin Pyrophosphokinase (Ec 2.7.6.2), encoded by HMPREF0648_RS06895. KEGG R00619; MetaNetX MNXR104886.